Fatty Acid Degradation in Scardovia inopinata JCM 12537
Subsystem of KBase model GCF_001042695.1, a genome-scale metabolic model of Scardovia inopinata JCM 12537. It holds 3 reactions and 2 genes.
The model file names no subsystems; reactions are grouped by the subsystem or pathway that their identifiers have in BiGG, VMH, KEGG or MetaCyc, so a group may be only a fragment of its pathway.

1. (S)-3-Hydroxybutanoyl-CoA:NAD+ oxidoreductase, EC 1.1.1.211, 1.1.1.35
   NAD + (S)-3-Hydroxybutyryl-CoA ⇌ NADH + H+ + Acetoacetyl-CoA  (cytosol)
   Genes: SCIP_RS04955

2. Acetyl-CoA:acetyl-CoA C-acetyltransferase, EC 2.3.1.9
   2 Acetyl-CoA ⇌ CoA + Acetoacetyl-CoA  (cytosol)
   Genes: SCIP_RS01930 or SCIP_RS01930

3. (S)-3-Hydroxybutanoyl-CoA hydro-lyase, EC 4.2.1.-, 4.2.1.17, 4.2.1.55
   (S)-3-Hydroxybutyryl-CoA → H2O + Crotonyl-CoA  (cytosol)